L-lysine degradation X in an organism or community that the file does not name
Subsystem of filtered-Reactions.tbl (DriesClose/Validation-PaRMMoSaHN), a genome-scale metabolic model of an organism or community that the file does not name. It holds 3 reactions and 1 gene.

1. L-lysine carboxy-lyase (cadaverine-forming) (rxn00322_c0), EC 4.1.1.18
   H+ + L-Lysine => CO2 + Cadaverine  (cytosol)
   KEGG R00462; MetaNetX MNXR101256

2. putrescine:2-oxoglutarate aminotransferase (rxn00856_c0), EC 2.6.1.82
   2-Oxoglutarate + Putrescine => L-Glutamate + 4-Aminobutanal  (cytosol)
   Genes: HFBJIN_10025
   KEGG R01155; MetaNetX MNXR103337

3. rxn05118 (rxn05118_c0), EC 2.6.1.82
   4-Aminobutanal <=> H2O + 1-Pyrroline  (cytosol)
   Genes: HFBJIN_10025
   KEGG R07408; MetaNetX MNXR103470